L-aspartate degradation II in an organism or community that the file does not name
Subsystem of miBC2022_Anaerotardibacter_muris_CLA_AA_M13-draft (thh32/MiMiC2), a genome-scale metabolic model of an organism or community that the file does not name. It holds 8 reactions and 5 genes.

reaction | equation | compartment | EC | gene rule | PMID
(S)-malate:NAD+ oxidoreductase | NAD + L-Malate <=> H+ + NADH + Oxaloacetate | cytosol | 1.1.1.37 | NODE_6_length_118137_cov_52.787489_92851_93741 | -
L-Aspartate:2-oxoglutarate aminotransferase | 2-Oxoglutarate + L-Aspartate <=> Oxaloacetate + L-Glutamate | cytosol | 2.6.1.1 | NODE_1_length_475860_cov_74.251346_368565_367378 | -
L-Phenylalanine:2-oxoglutarate aminotransferase | 2-Oxoglutarate + L-Phenylalanine <=> L-Glutamate + Phenylpyruvate | cytosol | 2.6.1.1, 2.6.1.57, 2.6.1.27 | NODE_1_length_475860_cov_74.251346_22230_23456 or NODE_1_length_475860_cov_74.251346_132536_133687 or NODE_1_length_475860_cov_74.251346_368565_367378 or NODE_2_length_297936_cov_54.711142_53037_54026 | -
L-Tyrosine:2-oxoglutarate aminotransferase | 2-Oxoglutarate + L-Tyrosine <=> L-Glutamate + p-hydroxyphenylpyruvate | cytosol | 2.6.1.57 | NODE_1_length_475860_cov_74.251346_132536_133687 or NODE_1_length_475860_cov_74.251346_368565_367378 or NODE_2_length_297936_cov_54.711142_53037_54026 | -
L-Cysteine:2-oxoglutarate aminotransferase | 2-Oxoglutarate + L-Cysteine <=> L-Glutamate + Mercaptopyruvate | cytosol | 2.6.1.1 | NODE_1_length_475860_cov_74.251346_368565_367378 | -
L-Cysteate:2-oxoglutarate aminotransferase | 2-Oxoglutarate + L-Cysteate <=> L-Glutamate + 3-Sulfopyruvate | cytosol | 2.6.1.1 | NODE_1_length_475860_cov_74.251346_368565_367378 | -
3-Sulfino-L-alanine:2-oxoglutarate aminotransferase | 2-Oxoglutarate + 3-Sulfinoalanine <=> L-Glutamate + 3-Sulfinopyruvate | cytosol | 2.6.1.1 | NODE_1_length_475860_cov_74.251346_368565_367378 | -
L-erythro-4-Hydroxyglutamate:2-oxoglutarate aminotransferase | 2-Oxoglutarate + (2S,4R)-2-amino-4-hydroxypentanedioate <=> L-Glutamate + (2R)-2-hydroxy-4-oxopentanedioate | cytosol | 2.6.1.1 | NODE_1_length_475860_cov_74.251346_368565_367378 | -